One subsystem of Path2Models BMID000000142674, a genome-scale metabolic model of Acinetobacter baumannii TYTH-1: 13 reactions and 7 genes.
The model assigns no subsystems; reactions are grouped by the KEGG pathway of their KEGG reaction, so a group may be only a fragment of its pathway. Arrows are two-way because the pipeline did not curate directions.

- H2O + 5-Fluoromuconolactone ⇌ 2 H(+) + maleylacetate + fluoride in the intracellular. 5-fluoromuconolactone lactonohydrolase (EC 3.1.1.45), encoded by M3Q_2130.
- H2O + 4-Fluoromuconolactone ⇌ 2 H(+) + maleylacetate + fluoride in the intracellular. 4-fluoromuconolactone lactonohydrolase (EC 3.1.1.45), encoded by M3Q_2130.
- 2 H(+) + 2-fluoromuconate ⇌ dioxygen + 3-fluorocatechol in the intracellular. 3-fluorocatechol:oxygen 1,2-oxidoreductase (EC 1.13.11.1), encoded by M3Q_2306.
- H(+) + NAD(+) + 3-Fluorocyclohexadiene-cis,cis-1,2-diol-1-carboxylate ⇌ H(+) + NADH(2-) + CO(2) + 3-fluorocatechol in the intracellular. 3-fluorocyclohexadiene-cis,cis-1,2-diol-1-carboxylate:NAD+oxidoreductase (decarboxylating) (EC 1.3.1.25), encoded by M3Q_1568.
- H(+) + NAD(+) + 4-Fluorocyclohexadiene-cis,cis-1,2-diol-1-carboxylate ⇌ H(+) + NADH(2-) + CO(2) + 4-Fluorocatechol in the intracellular. 4-fluorocyclohexadiene-cis,cis-1,2-diol-1-carboxylate:NAD+oxidoreductase (decarboxylating) (EC 1.3.1.25), encoded by M3Q_1568.
- H(+) + NAD(+) + 5-Fluorocyclohexadiene-cis,cis-1,2-diol-1-carboxylate ⇌ H(+) + NADH(2-) + CO(2) + 4-Fluorocatechol in the intracellular. 5-Fluorocyclohexadiene-cis,cis-1,2-diol-1-carboxylate:NAD+oxidoreductase (decarboxylating) (EC 1.3.1.25), encoded by M3Q_1568.
- 2 H(+) + 3-Fluoro-cis,cis-muconate ⇌ dioxygen + 4-Fluorocatechol in the intracellular. 4-fluorocatechol:oxygen 1,2-oxidoreductase (EC 1.13.11.1), encoded by M3Q_2306.
- H(+) + NADH(2-) + dioxygen + 3-fluorobenzoate ⇌ NAD(+) + 5-Fluorocyclohexadiene-cis,cis-1,2-diol-1-carboxylate in the intracellular. 3-fluorobenzoate,NADH:oxygen oxidoreductase (1,2-hydroxylating) (EC 1.14.12.10), encoded by M3Q_1569 or M3Q_1570 or M3Q_1571.
- H(+) + NADH(2-) + dioxygen + 4-fluorobenzoate ⇌ NAD(+) + 4-Fluorocyclohexadiene-cis,cis-1,2-diol-1-carboxylate in the intracellular. 4-fluorobenzoate,NADH:oxygen oxidoreductase (1,2-hydroxylating) (EC 1.14.12.10), encoded by M3Q_1569 or M3Q_1570 or M3Q_1571.
- H(+) + NADH(2-) + dioxygen + 2-fluorobenzoate ⇌ NAD(+) + 2-Fluorocyclohexadiene-cis,cis-1,2-diol-1-carboxylate in the intracellular. 2-fluorobenzoate,NADH:oxygen oxidoreductase (1,2-hydroxylating) (EC 1.14.12.10), encoded by M3Q_1569 or M3Q_1570 or M3Q_1571.
- H(+) + NADH(2-) + dioxygen + 2-fluorobenzoate ⇌ NAD(+) + 6-Fluorocyclohexadiene-cis,cis-1,2-diol-1-carboxylate in the intracellular. 2-fluorobenzoate,NADH:oxygen oxidoreductase (1,2-hydroxylating) (EC 1.14.12.10), encoded by M3Q_1569 or M3Q_1570 or M3Q_1571.
- H(+) + NADH(2-) + dioxygen + 3-fluorobenzoate ⇌ NAD(+) + 3-Fluorocyclohexadiene-cis,cis-1,2-diol-1-carboxylate in the intracellular. 3-fluorobenzoate,NADH:oxygen oxidoreductase (1,2-hydroxylating) (EC 1.14.12.10), encoded by M3Q_1569 or M3Q_1570 or M3Q_1571.
- H(+) + 3-Fluoro-cis,cis-muconate ⇌ 4-Fluoromuconolactone in the intracellular. 4-fluoromuconolactone lyase (decyclizing) (EC 5.5.1.1), encoded by M3Q_2304.

Genes: M3Q_2130, M3Q_2306, M3Q_1569, M3Q_1570, M3Q_1571, M3Q_1568, M3Q_2304

Subsystem: Fluorobenzoate degradation